palmitoleate biosynthesis II (plants and bacteria) in an organism or community that the file does not name
Subsystem of miBC2022_Anaerotardibacter_muris_CLA_AA_M13-draft (thh32/MiMiC2), a genome-scale metabolic model of an organism or community that the file does not name. It holds 6 reactions and 1 gene.

- H2O + Dodecanoyl-ACP -> H+ + ACP + ddca in the cytosol. Dodecanoyl-[acyl-carrier-protein] hydrolase (EC 3.1.2.21), encoded by NODE_3_length_236490_cov_50.923722_75796_78015.
- H2O + Decanoyl-ACP -> H+ + ACP + Decanoate in the cytosol. fatty-acyl-ACP hydrolase (EC 3.1.2.14), no gene assigned.
- H2O + Myristoyl-ACP -> H+ + ACP + Myristic acid in the cytosol. fatty-acyl-ACP hydrolase (EC 3.1.2.14), no gene assigned.
- H2O + Octanoyl-ACP -> H+ + ACP + octanoate in the cytosol. fatty-acyl-ACP hydrolase (EC 3.1.2.14), no gene assigned.
- H2O + Octadecanoyl-ACP -> H+ + ACP + ocdca in the cytosol. fatty-acyl-ACP hydrolase (EC 3.1.2.14), no gene assigned.
- H2O + Stearoyl-[acyl-carrier protein] -> H+ + ACP + ocdca in the cytosol. RXN-9548 (EC 3.1.2.14), no gene assigned.